Pathway: Biosynthesis of cofactors - Providencia rettgeri (part 1 of 2)
KEGG pathway prg01240
Organism: Providencia rettgeri (Prokaryotes > Bacteria > Enterobacteria > Providencia)
Projected from a reference pathway through KEGG orthologs, so not all of it need apply to this organism.
Class: Pathway map

## Heme biosynthesis, plants and bacteria, glutamate => heme (module M00121, complete in this genome)
Step 1: L-Glutamate => L-Glutamyl-tRNA(Glu). tRNA(Glu) + L-Glutamate + ATP <=> L-Glutamyl-tRNA(Glu) + Diphosphate + AMP (R05578, EC 6.1.1.17). Catalysed by glutamyl-tRNA synthetase: gltX (RB151_027590).
Step 2: L-Glutamyl-tRNA(Glu) => (S)-4-Amino-5-oxopentanoate. L-Glutamyl-tRNA(Glu) + NADPH + H+ <=> (S)-4-Amino-5-oxopentanoate + tRNA(Glu) + NADP+ (R04109, EC 1.2.1.70). Catalysed by glutamyl-tRNA reductase: hemA (RB151_020490).
Step 3: (S)-4-Amino-5-oxopentanoate => 5-Aminolevulinate. 5-Aminolevulinate <=> (S)-4-Amino-5-oxopentanoate (R02272, EC 5.4.3.8). Catalysed by glutamate-1-semialdehyde 2,1-aminomutase: hemL (RB151_034070).
Step 4: 5-Aminolevulinate => Porphobilinogen. 2 5-Aminolevulinate <=> Porphobilinogen + 2 H2O (R00036, EC 4.2.1.24). Catalysed by porphobilinogen synthase: hemB (RB151_023230).
Step 5: Porphobilinogen => Hydroxymethylbilane. 4 Porphobilinogen + H2O <=> Hydroxymethylbilane + 4 Ammonia (R00084, EC 2.5.1.61). Catalysed by hydroxymethylbilane synthase: hemC (RB151_041980).
Step 6: Hydroxymethylbilane => Uroporphyrinogen III. Hydroxymethylbilane <=> Uroporphyrinogen III + H2O (R03165, EC 4.2.1.75). Catalysed by uroporphyrinogen-III synthase: hemD (RB151_041990).
Step 7: Uroporphyrinogen III => Coproporphyrinogen III. Uroporphyrinogen III <=> Coproporphyrinogen III + 4 CO2 (R03197, EC 4.1.1.37). Catalysed by uroporphyrinogen decarboxylase: hemE (RB151_004160).
Step 8: Coproporphyrinogen III => Protoporphyrinogen IX. Coproporphyrinogen III + Oxygen <=> Protoporphyrinogen IX + 2 CO2 + 2 H2O (R03220, EC 1.3.3.3). Catalysed by coproporphyrinogen III oxidase: hemF (RB151_027810). Alternatively: Coproporphyrinogen III + 2 S-Adenosyl-L-methionine <=> Protoporphyrinogen IX + 2 CO2 + 2 L-Methionine + 2 5'-Deoxyadenosine (R06895, EC 1.3.98.3). Catalysed by oxygen-independent coproporphyrinogen III oxidase: hemN_1 (RB151_002850).
Step 9: Protoporphyrinogen IX => Protoporphyrin. Protoporphyrinogen IX + 3 Quinone <=> Protoporphyrin + 3 Hydroquinone (R09489, EC 1.3.5.3). Catalysed by menaquinone-dependent protoporphyrinogen oxidase: hemG (RB151_005930).
Step 10: Protoporphyrin => Heme. Protoporphyrin + Fe2+ <=> Heme + 2 H+ (R00310, EC 4.98.1.1). Catalysed by protoporphyrin/coproporphyrin ferrochelatase: hemH (RB151_033770).

## Riboflavin biosynthesis, plants and bacteria, GTP => riboflavin/FMN/FAD (module M00125, complete in this genome)
Step 1: GTP => 2,5-Diamino-6-(5-phospho-D-ribosylamino)pyrimidin-4(3H)-one. GTP + 4 H2O <=> Formate + 2,5-Diamino-6-(5-phospho-D-ribosylamino)pyrimidin-4(3H)-one + 2 Orthophosphate (R00425, EC 3.5.4.25). Catalysed by GTP cyclohydrolase II: ribA (RB151_023220).
Step 2: 2,5-Diamino-6-(5-phospho-D-ribosylamino)pyrimidin-4(3H)-one => 5-Amino-6-(5'-phosphoribosylamino)uracil. 2,5-Diamino-6-(5-phospho-D-ribosylamino)pyrimidin-4(3H)-one + H2O <=> 5-Amino-6-(5'-phosphoribosylamino)uracil + Ammonia (R03459, EC 3.5.4.26). Catalysed by diaminohydroxyphosphoribosylaminopyrimidine deaminase / 5-amino-6-(5-phosphoribosylamino)uracil reductase: ribD (RB151_007180).
Step 3: 5-Amino-6-(5'-phosphoribosylamino)uracil => 5-Amino-6-(5'-phospho-D-ribitylamino)uracil. 5-Amino-6-(5'-phospho-D-ribitylamino)uracil + NADP+ <=> 5-Amino-6-(5'-phosphoribosylamino)uracil + NADPH + H+ (R03458, EC 1.1.1.193). Catalysed by diaminohydroxyphosphoribosylaminopyrimidine deaminase / 5-amino-6-(5-phosphoribosylamino)uracil reductase: ribD.
Step 4: 5-Amino-6-(5'-phospho-D-ribitylamino)uracil => 5-Amino-6-(1-D-ribitylamino)uracil. 5-Amino-6-(5'-phospho-D-ribitylamino)uracil + H2O <=> 5-Amino-6-(1-D-ribitylamino)uracil + Orthophosphate (R07280, EC 3.1.3.104). Catalysed by FMN hydrolase / 5-amino-6-(5-phospho-D-ribitylamino)uracil phosphatase: yigB (RB151_041910).
Step 5: New starting compound: D-Ribulose 5-phosphate => L-3,4-Dihydroxybutan-2-one 4-phosphate. D-Ribulose 5-phosphate <=> L-3,4-Dihydroxybutan-2-one 4-phosphate + Formate (R07281, EC 4.1.99.12). Catalysed by 3,4-dihydroxy 2-butanone 4-phosphate synthase: ribB (RB151_036150).
Step 6: 5-Amino-6-(1-D-ribitylamino)uracil + L-3,4-Dihydroxybutan-2-one 4-phosphate => 6,7-Dimethyl-8-(D-ribityl)lumazine. 5-Amino-6-(1-D-ribitylamino)uracil + L-3,4-Dihydroxybutan-2-one 4-phosphate <=> 6,7-Dimethyl-8-(D-ribityl)lumazine + 2 H2O + Orthophosphate (R04457, EC 2.5.1.78). Catalysed by 6,7-dimethyl-8-ribityllumazine synthase: ribE (RB151_007190).
Step 7: 6,7-Dimethyl-8-(D-ribityl)lumazine => Riboflavin. 2 6,7-Dimethyl-8-(D-ribityl)lumazine <=> Riboflavin + 5-Amino-6-(1-D-ribitylamino)uracil (R00066, EC 2.5.1.9). Catalysed by riboflavin synthase: ribC (RB151_019540).
Step 8: Riboflavin => FMN. ATP + Riboflavin <=> ADP + FMN (R00549, EC 2.7.1.26). Catalysed by riboflavin kinase / FMN adenylyltransferase: ribF (RB151_006810).
Step 9: FMN => FAD. ATP + FMN <=> Diphosphate + FAD (R00161, EC 2.7.7.2). Catalysed by riboflavin kinase / FMN adenylyltransferase: ribF.

## Menaquinone biosynthesis, chorismate (+ polyprenyl-PP) => menaquinol (module M00116, complete in this genome)
Step 1: Chorismate <=> Isochorismate (R01717, EC 5.4.4.2). Catalysed by menaquinone-specific isochorismate synthase: menF (RB151_026570).
Step 2: Isochorismate => 2-Succinyl-5-enolpyruvyl-6-hydroxy-3-cyclohexene-1-carboxylate. Isochorismate + 2-Oxoglutarate <=> 2-Succinyl-5-enolpyruvyl-6-hydroxy-3-cyclohexene-1-carboxylate + CO2 (R08165, EC 2.2.1.9). Catalysed by 2-succinyl-5-enolpyruvyl-6-hydroxy-3-cyclohexene-1-carboxylate synthase: menD (RB151_026560).
Step 3: 2-Succinyl-5-enolpyruvyl-6-hydroxy-3-cyclohexene-1-carboxylate => (1R,6R)-6-Hydroxy-2-succinylcyclohexa-2,4-diene-1-carboxylate. 2-Succinyl-5-enolpyruvyl-6-hydroxy-3-cyclohexene-1-carboxylate <=> (1R,6R)-6-Hydroxy-2-succinylcyclohexa-2,4-diene-1-carboxylate + Pyruvate (R08166, EC 4.2.99.20). Catalysed by 2-succinyl-6-hydroxy-2,4-cyclohexadiene-1-carboxylate synthase: menH (RB151_026550).
Step 4: (1R,6R)-6-Hydroxy-2-succinylcyclohexa-2,4-diene-1-carboxylate => 2-Succinylbenzoate. 2-Succinylbenzoate + H2O <=> (1R,6R)-6-Hydroxy-2-succinylcyclohexa-2,4-diene-1-carboxylate (R04031, EC 4.2.1.113). Catalysed by o-succinylbenzoate synthase: menC (RB151_026530).
Step 5: 2-Succinylbenzoate => 2-Succinylbenzoyl-CoA. ATP + 2-Succinylbenzoate + CoA <=> AMP + Diphosphate + 2-Succinylbenzoyl-CoA (R04030, EC 6.2.1.26). Catalysed by o-succinylbenzoate---CoA ligase: menE_1 (RB151_026510), menE_2 (RB151_026520).
Step 6: 2-Succinylbenzoyl-CoA => 1,4-Dihydroxy-2-naphthoyl-CoA. 2-Succinylbenzoyl-CoA <=> 1,4-Dihydroxy-2-naphthoyl-CoA + H2O (R07263, EC 4.1.3.36). Catalysed by naphthoate synthase: menB (RB151_026540).
Step 7: 1,4-Dihydroxy-2-naphthoyl-CoA => 1,4-Dihydroxy-2-naphthoate. 1,4-Dihydroxy-2-naphthoyl-CoA + H2O <=> 1,4-Dihydroxy-2-naphthoate + CoA (R07262, EC 3.1.2.28). Catalysed by 1,4-dihydroxy-2-naphthoyl-CoA hydrolase: ydiI (RB151_019400).
Step 8: 1,4-Dihydroxy-2-naphthoate + all-trans-Polyprenyl diphosphate => Demethylmenaquinol. all-trans-Polyprenyl diphosphate + 1,4-Dihydroxy-2-naphthoate <=> Demethylmenaquinol + Diphosphate + CO2 (R10757, EC 2.5.1.74). Catalysed by 1,4-dihydroxy-2-naphthoate polyprenyltransferase: menA (RB151_043300).
Step 9: Demethylmenaquinol => Menaquinol. Demethylmenaquinol + S-Adenosyl-L-methionine <=> Menaquinol + S-Adenosyl-L-homocysteine (R09736, EC 2.1.1.163). Catalysed by demethylmenaquinone methyltransferase / 2-methoxy-6-polyprenyl-1,4-benzoquinol methylase: ubiE (RB151_005770).

## Ubiquinone biosynthesis, prokaryotes, chorismate (+ polyprenyl-PP) => ubiquinol (module M00117, complete in this genome)
Step 1: Chorismate <=> 4-Hydroxybenzoate. 4-Hydroxybenzoate + Pyruvate <=> Chorismate (R01302, EC 4.1.3.40). Catalysed by chorismate lyase: ubiC (RB151_004440).
Step 2: 4-Hydroxybenzoate + all-trans-Polyprenyl diphosphate => 4-Hydroxy-3-polyprenylbenzoate. all-trans-Polyprenyl diphosphate + 4-Hydroxybenzoate <=> 4-Hydroxy-3-polyprenylbenzoate + Diphosphate (R05000, EC 2.5.1.39). Catalysed by 4-hydroxybenzoate polyprenyltransferase: ubiA (RB151_004450).
Step 3: 4-Hydroxy-3-polyprenylbenzoate => 2-Polyprenylphenol. 2-Polyprenylphenol + CO2 <=> 4-Hydroxy-3-polyprenylbenzoate (R04985, EC 4.1.1.98). Catalysed by 4-hydroxy-3-polyprenylbenzoate decarboxylase: ubiD (RB151_005850); flavin prenyltransferase: ubiX (RB151_026890).
Step 4: 2-Polyprenylphenol => 2-Polyprenyl-6-hydroxyphenol. 2-Polyprenylphenol + NADPH + H+ + Oxygen <=> 2-Polyprenyl-6-hydroxyphenol + NADP+ + H2O (R08768, EC 1.14.13.240). Catalysed by 2-polyprenylphenol 6-hydroxylase: ubiI (RB151_030080).
Step 5: 2-Polyprenyl-6-hydroxyphenol => 2-Polyprenyl-6-methoxyphenol. 2-Polyprenyl-6-hydroxyphenol + S-Adenosyl-L-methionine <=> 2-Polyprenyl-6-methoxyphenol + S-Adenosyl-L-homocysteine (R08769, EC 2.1.1.222). Catalysed by 2-polyprenyl-6-hydroxyphenyl methylase / 3-demethylubiquinone-9 3-methyltransferase: ubiG (RB151_026420).
Step 6: 2-Polyprenyl-6-methoxyphenol => 2-Methoxy-6-all-trans-polyprenyl-1,4-benzoquinol. 2-Polyprenyl-6-methoxyphenol + Oxygen <=> 2-Methoxy-6-all-trans-polyprenyl-1,4-benzoquinol + H2O (R12658, EC 1.14.13.-). Catalysed by 2-octaprenyl-6-methoxyphenol hydroxylase: ubiH (RB151_030090).
Step 7: 2-Methoxy-6-all-trans-polyprenyl-1,4-benzoquinol => 5-Methoxy-2-methyl-3-(all-trans-polyprenyl)benzene-1,4-diol. S-Adenosyl-L-methionine + 2-Methoxy-6-all-trans-polyprenyl-1,4-benzoquinol <=> S-Adenosyl-L-homocysteine + 5-Methoxy-2-methyl-3-(all-trans-polyprenyl)benzene-1,4-diol (R09737, EC 2.1.1.201). Catalysed by demethylmenaquinone methyltransferase / 2-methoxy-6-polyprenyl-1,4-benzoquinol methylase: ubiE.
Step 8: 5-Methoxy-2-methyl-3-(all-trans-polyprenyl)benzene-1,4-diol => 3-Demethylubiquinol. 5-Methoxy-2-methyl-3-(all-trans-polyprenyl)benzene-1,4-diol + Reduced acceptor + Oxygen <=> 3-Demethylubiquinol + Acceptor + H2O (R12067, EC 1.14.99.60). Catalysed by 3-demethoxyubiquinol 3-hydroxylase: ubiF (RB151_010830).
Step 9: 3-Demethylubiquinol => Ubiquinol. S-Adenosyl-L-methionine + 3-Demethylubiquinol <=> S-Adenosyl-L-homocysteine + Ubiquinol (R12657, EC 2.1.1.64). Catalysed by 2-polyprenyl-6-hydroxyphenyl methylase / 3-demethylubiquinone-9 3-methyltransferase: ubiG.

## Tetrahydrofolate biosynthesis, GTP => THF (module M00126, complete in this genome)
Step 1: GTP => Formamidopyrimidine nucleoside triphosphate. GTP + H2O <=> Formamidopyrimidine nucleoside triphosphate (R00428, EC 3.5.4.16). Catalysed by GTP cyclohydrolase IA: folE (RB151_011960); GTP cyclohydrolase IB: folE2 (RB151_037020).
Step 2: Formamidopyrimidine nucleoside triphosphate => 2,5-Diaminopyrimidine nucleoside triphosphate. Formamidopyrimidine nucleoside triphosphate + H2O <=> 2,5-Diaminopyrimidine nucleoside triphosphate + Formate (R05046, EC 3.5.4.16). Catalysed by GTP cyclohydrolase IA: folE; GTP cyclohydrolase IB: folE2.
Step 3: 2,5-Diaminopyrimidine nucleoside triphosphate <=> 2,5-Diamino-6-(5'-triphosphoryl-3',4'-trihydroxy-2'-oxopentyl)-amino-4-oxopyrimidine (R05048, EC 3.5.4.16). Catalysed by GTP cyclohydrolase IA: folE; GTP cyclohydrolase IB: folE2.
Step 4: 2,5-Diamino-6-(5'-triphosphoryl-3',4'-trihydroxy-2'-oxopentyl)-amino-4-oxopyrimidine => 7,8-Dihydroneopterin 3'-triphosphate. 7,8-Dihydroneopterin 3'-triphosphate + H2O <=> 2,5-Diamino-6-(5'-triphosphoryl-3',4'-trihydroxy-2'-oxopentyl)-amino-4-oxopyrimidine (R04639, EC 3.5.4.16). Catalysed by GTP cyclohydrolase IA: folE; GTP cyclohydrolase IB: folE2.
Step 5: 7,8-Dihydroneopterin 3'-triphosphate => Dihydroneopterin phosphate. 7,8-Dihydroneopterin 3'-triphosphate + H2O <=> Dihydroneopterin phosphate + Diphosphate (R04638, EC 3.6.1.67). Catalysed by dihydroneopterin triphosphate diphosphatase: nudB (RB151_020870).
Step 6: Dihydroneopterin phosphate => 7,8-Dihydroneopterin. Reaction R04621. No gene is listed for this step.
* Alternative to steps 5-6: 7,8-Dihydroneopterin 3'-triphosphate => 7,8-Dihydroneopterin. 7,8-Dihydroneopterin 3'-triphosphate + 3 H2O <=> 7,8-Dihydroneopterin + 3 Orthophosphate (R04620, EC 3.1.3.1). Catalysed by alkaline phosphatase: phoA (RB151_006140).
Step 7: 7,8-Dihydroneopterin => 6-(Hydroxymethyl)-7,8-dihydropterin. 7,8-Dihydroneopterin <=> Glycolaldehyde + 6-(Hydroxymethyl)-7,8-dihydropterin (R03504, EC 4.1.2.25). Catalysed by 7,8-dihydroneopterin aldolase/epimerase/oxygenase: folB (RB151_036220).
Step 8: 6-(Hydroxymethyl)-7,8-dihydropterin => 6-Hydroxymethyl-7,8-dihydropterin diphosphate. ATP + 6-(Hydroxymethyl)-7,8-dihydropterin <=> AMP + 6-Hydroxymethyl-7,8-dihydropterin diphosphate (R03503, EC 2.7.6.3). Catalysed by 2-amino-4-hydroxy-6-hydroxymethyldihydropteridine diphosphokinase: folK (RB151_034130).
Step 9: From the product of step 7: 6-(Hydroxymethyl)-7,8-dihydropterin => Dihydropteroate. 6-(Hydroxymethyl)-7,8-dihydropterin + 4-Aminobenzoate <=> Dihydropteroate + H2O (R03066, EC 2.5.1.15). Catalysed by dihydropteroate synthase: folP_3 (RB151_041120).
Step 10: From the product of step 8: 6-Hydroxymethyl-7,8-dihydropterin diphosphate => Dihydropteroate. 6-Hydroxymethyl-7,8-dihydropterin diphosphate + 4-Aminobenzoate <=> Diphosphate + Dihydropteroate (R03067, EC 2.5.1.15). Catalysed by dihydropteroate synthase: folP_3.
Step 11: Dihydropteroate => Dihydrofolate. ATP + Dihydropteroate + L-Glutamate <=> ADP + Orthophosphate + Dihydrofolate (R02237, EC 6.3.2.12, 6.3.2.17). Catalysed by dihydrofolate synthase / folylpolyglutamate synthase: folC (RB151_026940).
Step 12: Dihydrofolate <=> Tetrahydrofolate. Tetrahydrofolate + NAD+ <=> Dihydrofolate + NADH + H+ (R00936, EC 1.5.1.3). Catalysed by dihydrofolate reductase: folA (RB151_036010). Alternatively: Tetrahydrofolate + NADP+ <=> Dihydrofolate + NADPH + H+ (R00939, EC 1.5.1.3). Catalysed by dihydrofolate reductase: folA.

## Thiamine biosynthesis, prokaryotes, AIR (+ DXP/tyrosine) => TMP/TPP (module M00127, complete in this genome)
Step 1: Sulfur-carrier protein => Adenylyl-[sulfur-carrier protein]. Sulfur-carrier protein + ATP <=> Adenylyl-[sulfur-carrier protein] + Diphosphate (R07459, EC 2.7.7.73). Catalysed by sulfur carrier protein ThiS adenylyltransferase: thiF (RB151_004040).
Step 2: Adenylyl-[sulfur-carrier protein] => Thiocarboxy-[sulfur-carrier protein]. [Enzyme]-S-sulfanylcysteine + Adenylyl-[sulfur-carrier protein] + Reduced acceptor <=> AMP + Thiocarboxy-[sulfur-carrier protein] + [Enzyme]-cysteine + Acceptor (R07461, EC 2.8.1.4). Catalysed by tRNA uracil 4-sulfurtransferase: thiI (RB151_007400).
Step 3: New starting compound: L-Tyrosine => Iminoglycine. L-Tyrosine + S-Adenosyl-L-methionine + Reduced acceptor <=> Iminoglycine + 4-Cresol + 5'-Deoxyadenosine + L-Methionine + Acceptor (R10246, EC 4.1.99.19). Catalysed by 2-iminoacetate synthase: thiH (RB151_004010).
Step 4: 1-Deoxy-D-xylulose 5-phosphate + Iminoglycine + Thiocarboxy-[sulfur-carrier protein] => 2-[(2R,5Z)-2-Carboxy-4-methylthiazol-5(2H)-ylidene]ethyl phosphate. 1-Deoxy-D-xylulose 5-phosphate + Iminoglycine + Thiocarboxy-[sulfur-carrier protein] <=> 2-[(2R,5Z)-2-Carboxy-4-methylthiazol-5(2H)-ylidene]ethyl phosphate + Sulfur-carrier protein + 2 H2O (R10247, EC 2.8.1.10). Catalysed by thiazole synthase: thiG (RB151_004020).
Step 5: 2-[(2R,5Z)-2-Carboxy-4-methylthiazol-5(2H)-ylidene]ethyl phosphate => 2-(2-Carboxy-4-methylthiazol-5-yl)ethyl phosphate. Reaction R09977. No gene is listed for this step.
Step 6: New starting compound: Aminoimidazole ribotide => 4-Amino-2-methyl-5-(phosphooxymethyl)pyrimidine. Aminoimidazole ribotide + S-Adenosyl-L-methionine <=> 4-Amino-2-methyl-5-(phosphooxymethyl)pyrimidine + 5'-Deoxyadenosine + L-Methionine + Formate + CO (R03472, EC 4.1.99.17). Catalysed by phosphomethylpyrimidine synthase: thiC (RB151_004060).
Step 7: 4-Amino-2-methyl-5-(phosphooxymethyl)pyrimidine => 4-Amino-5-hydroxymethyl-2-methylpyrimidine diphosphate. ATP + 4-Amino-2-methyl-5-(phosphooxymethyl)pyrimidine <=> ADP + 4-Amino-5-hydroxymethyl-2-methylpyrimidine diphosphate (R04509, EC 2.7.4.7). Catalysed by hydroxymethylpyrimidine/phosphomethylpyrimidine kinase: thiD (RB151_024820).
Step 8: 4-Amino-5-hydroxymethyl-2-methylpyrimidine diphosphate + 2-(2-Carboxy-4-methylthiazol-5-yl)ethyl phosphate => Thiamin monophosphate. 4-Amino-5-hydroxymethyl-2-methylpyrimidine diphosphate + 2-(2-Carboxy-4-methylthiazol-5-yl)ethyl phosphate <=> Thiamin monophosphate + Diphosphate + CO2 (R10712, EC 2.5.1.3). Catalysed by thiamine-phosphate pyrophosphorylase: thiE (RB151_004050).
Step 9: Thiamin monophosphate => Thiamin diphosphate. ATP + Thiamin monophosphate <=> ADP + Thiamin diphosphate (R00617, EC 2.7.4.16). Catalysed by thiamine-monophosphate kinase: thiL (RB151_007210).

## Siroheme biosynthesis, glutamyl-tRNA => siroheme (module M00846, complete in this genome)
Step 1: L-Glutamyl-tRNA(Glu) => (S)-4-Amino-5-oxopentanoate. Reaction R04109 (hemA), as in step 2 of module M00121.
Step 2: (S)-4-Amino-5-oxopentanoate => 5-Aminolevulinate. Reaction R02272 (hemL), as in step 3 of module M00121.
Step 3: 5-Aminolevulinate => Porphobilinogen. Reaction R00036 (hemB), as in step 4 of module M00121.
Step 4: Porphobilinogen => Hydroxymethylbilane. Reaction R00084 (hemC), as in step 5 of module M00121.
Step 5: Hydroxymethylbilane => Uroporphyrinogen III. Reaction R03165 (hemD), as in step 6 of module M00121.
Step 6: Uroporphyrinogen III => Precorrin 2. 2 S-Adenosyl-L-methionine + Uroporphyrinogen III <=> 2 S-Adenosyl-L-homocysteine + Precorrin 2 (R03194, EC 2.1.1.107). Catalysed by uroporphyrin-III C-methyltransferase / precorrin-2 dehydrogenase / sirohydrochlorin ferrochelatase: cysG_2 (RB151_034970); uroporphyrin-III C-methyltransferase: hemX (RB151_042000).
Step 7: Precorrin 2 => Sirohydrochlorin. Precorrin 2 + NAD+ <=> Sirohydrochlorin + NADH + H+ (R03947, EC 1.3.1.76). Catalysed by uroporphyrin-III C-methyltransferase / precorrin-2 dehydrogenase / sirohydrochlorin ferrochelatase: cysG_2.
Step 8: Sirohydrochlorin => Siroheme. Siroheme + 2 H+ <=> Fe2+ + Sirohydrochlorin (R02864, EC 4.99.1.4). Catalysed by uroporphyrin-III C-methyltransferase / precorrin-2 dehydrogenase / sirohydrochlorin ferrochelatase: cysG_2.

## Ubiquinone biosynthesis, O2-independent, prokaryotes, chorismate (+ polyprenyl-PP) => ubiquinol (module M00989, complete in this genome)
Step 1: Chorismate <=> 4-Hydroxybenzoate. Reaction R01302 (ubiC), as in step 1 of module M00117.
Step 2: 4-Hydroxybenzoate + all-trans-Polyprenyl diphosphate => 4-Hydroxy-3-polyprenylbenzoate. Reaction R05000 (ubiA), as in step 2 of module M00117.
Step 3: 4-Hydroxy-3-polyprenylbenzoate => 2-Polyprenylphenol. Reaction R04985 (ubiD, ubiX), as in step 3 of module M00117.
Step 4: 2-Polyprenylphenol => 2-Polyprenyl-6-hydroxyphenol. 2-Polyprenylphenol + Prephenate + Acceptor <=> 2-Polyprenyl-6-hydroxyphenol + Phenylpyruvate + CO2 + Reduced acceptor (R13439, EC 1.97.1.15). Catalysed by 2-(all-trans-polyprenyl)phenol 6-hydroxylase (prephenate) UbiU: yhbU_2 (RB151_040880); 2-(all-trans-polyprenyl)phenol 6-hydroxylase (prephenate) UbiV: RB151_040890.
Step 5: 2-Polyprenyl-6-hydroxyphenol => 2-Polyprenyl-6-methoxyphenol. Reaction R08769 (ubiG), as in step 5 of module M00117.
Step 6: 2-Polyprenyl-6-methoxyphenol => 2-Methoxy-6-all-trans-polyprenyl-1,4-benzoquinol. 2-Polyprenyl-6-methoxyphenol + Prephenate + Acceptor <=> 2-Methoxy-6-all-trans-polyprenyl-1,4-benzoquinol + Phenylpyruvate + CO2 + Reduced acceptor (R13440, EC 1.97.1.15). Catalysed by 2-(all-trans-polyprenyl)phenol 6-hydroxylase (prephenate) UbiU: yhbU_2; 2-(all-trans-polyprenyl)phenol 6-hydroxylase (prephenate) UbiV: RB151_040890.
Step 7: 2-Methoxy-6-all-trans-polyprenyl-1,4-benzoquinol => 5-Methoxy-2-methyl-3-(all-trans-polyprenyl)benzene-1,4-diol. Reaction R09737 (ubiE), as in step 7 of module M00117.
Step 8: 5-Methoxy-2-methyl-3-(all-trans-polyprenyl)benzene-1,4-diol => 3-Demethylubiquinol. 5-Methoxy-2-methyl-3-(all-trans-polyprenyl)benzene-1,4-diol + Prephenate + Acceptor <=> 3-Demethylubiquinol + Phenylpyruvate + CO2 + Reduced acceptor (R13441, EC 1.97.1.15). Catalysed by 2-(all-trans-polyprenyl)phenol 6-hydroxylase (prephenate) UbiU: yhbU_2; 2-(all-trans-polyprenyl)phenol 6-hydroxylase (prephenate) UbiV: RB151_040890.
Step 9: 3-Demethylubiquinol => Ubiquinol. Reaction R12657 (ubiG), as in step 9 of module M00117.

## NAD biosynthesis, aspartate => quinolinate => NAD (module M00115, complete in this genome)
Step 1: L-Aspartate => Iminoaspartate. L-Aspartate + Oxygen <=> Iminoaspartate + Hydrogen peroxide (R00481, EC 1.4.3.16). Catalysed by L-aspartate oxidase: nadB (RB151_028590). Alternatively: L-Aspartate + NAD+ <=> Iminoaspartate + NADH + H+ (R07410, EC 1.4.1.21). Catalysed by aspartate dehydrogenase: nadX (RB151_040040). Alternatively: L-Aspartate + NADP+ <=> Iminoaspartate + NADPH + H+ (R07407, EC 1.4.1.21). Catalysed by aspartate dehydrogenase: nadX.
Step 2: Iminoaspartate => Quinolinate. Quinolinate + 2 H2O + Orthophosphate <=> Iminoaspartate + Glycerone phosphate (R04292, EC 2.5.1.72). Catalysed by quinolinate synthase: nadA (RB151_011410).
Step 3: Quinolinate => Nicotinate D-ribonucleotide. Nicotinate D-ribonucleotide + Diphosphate + CO2 <=> Quinolinate + 5-Phospho-alpha-D-ribose 1-diphosphate (R03348, EC 2.4.2.19). Catalysed by nicotinate-nucleotide pyrophosphorylase (carboxylating): nadC_2 (RB151_030270).
Step 4: Nicotinate D-ribonucleotide => Deamino-NAD+. ATP + Nicotinate D-ribonucleotide <=> Diphosphate + Deamino-NAD+ (R03005, EC 2.7.7.18). Catalysed by nicotinate-nucleotide adenylyltransferase: nadD (RB151_010610).
Step 5: Deamino-NAD+ => NAD+. ATP + Deamino-NAD+ + L-Glutamine + H2O <=> AMP + Diphosphate + NAD+ + L-Glutamate (R00257, EC 6.3.5.1). Catalysed by NAD+ synthase (glutamine-hydrolysing): nadE (RB151_028180).

## Pyridoxal phosphate biosynthesis, erythrose-4P => pyridoxal-P (module M00124, complete in this genome)
Step 1: D-Erythrose 4-phosphate <=> 4-Phospho-D-erythronate. D-Erythrose 4-phosphate + NAD+ + H2O <=> 4-Phospho-D-erythronate + NADH + H+ (R01825, EC 1.2.1.72). Catalysed by D-erythrose 4-phosphate dehydrogenase: epd (RB151_007870).
Step 2: 4-Phospho-D-erythronate <=> 2-Oxo-3-hydroxy-4-phosphobutanoate. 4-Phospho-D-erythronate + NAD+ <=> 2-Oxo-3-hydroxy-4-phosphobutanoate + NADH + H+ (R04210, EC 1.1.1.290). Catalysed by erythronate-4-phosphate dehydrogenase: pdxB (RB151_026990).
Step 3: 2-Oxo-3-hydroxy-4-phosphobutanoate <=> O-Phospho-4-hydroxy-L-threonine. O-Phospho-4-hydroxy-L-threonine + 2-Oxoglutarate <=> 2-Oxo-3-hydroxy-4-phosphobutanoate + L-Glutamate (R05085, EC 2.6.1.52). Catalysed by phosphoserine aminotransferase: serC (RB151_013140).
Step 4: O-Phospho-4-hydroxy-L-threonine => 2-Amino-3-oxo-4-phosphonooxybutyrate. O-Phospho-4-hydroxy-L-threonine + NAD+ <=> 2-Amino-3-oxo-4-phosphonooxybutyrate + NADH + H+ (R05681, EC 1.1.1.262). Catalysed by 4-hydroxythreonine-4-phosphate dehydrogenase: pdxA (RB151_035970).
Step 5: 2-Amino-3-oxo-4-phosphonooxybutyrate => 3-Amino-2-oxopropyl phosphate. 2-Amino-3-oxo-4-phosphonooxybutyrate <=> 3-Amino-2-oxopropyl phosphate + CO2 (R07406, EC 1.1.1.262). Catalysed by 4-hydroxythreonine-4-phosphate dehydrogenase: pdxA.
